C_beijerinckii_791 (DriesClose/Validation-PaRMMoSaHN): anaerobic energy metabolism (invertebrates, cytosol)
Organism: an organism or community that the file does not name
18 reactions and 8 genes.

- 2-Oxoglutarate + L-Aspartate <-> L-Glutamate + Oxaloacetate in the cytosol. L-Aspartate:2-oxoglutarate aminotransferase (EC 2.6.1.1), encoded by HFBJIN_09260 or HFBJIN_21080 or HFBJIN_22180. KEGG R00355; MetaNetX MNXR96079.
- 2-Oxoglutarate + L-Phenylalanine <-> L-Glutamate + Phenylpyruvate in the cytosol. L-Phenylalanine:2-oxoglutarate aminotransferase (EC 2.6.1.1, 2.6.1.57, 2.6.1.27), encoded by HFBJIN_09260 or HFBJIN_21080 or HFBJIN_22180. MetaNetX MNXR102631.
- 2-Oxoglutarate + L-Tyrosine <-> L-Glutamate + p-hydroxyphenylpyruvate in the cytosol. L-Tyrosine:2-oxoglutarate aminotransferase (EC 2.6.1.1), encoded by HFBJIN_09260 or HFBJIN_21080 or HFBJIN_22180. KEGG R00734; MetaNetX MNXR105000.
- 2-Oxoglutarate + L-Cysteine <-> L-Glutamate + Mercaptopyruvate in the cytosol. L-Cysteine:2-oxoglutarate aminotransferase (EC 2.6.1.1), encoded by HFBJIN_04210 or HFBJIN_09260 or HFBJIN_21080 or HFBJIN_22180. KEGG R00895, R00896; MetaNetX MNXR96990.
- 2-Oxoglutarate + L-Cysteate <-> L-Glutamate + 3-Sulfopyruvate in the cytosol. L-Cysteate:2-oxoglutarate aminotransferase (EC 2.6.1.1), encoded by HFBJIN_09260 or HFBJIN_21080 or HFBJIN_22180. KEGG R02433; MetaNetX MNXR95161.
- 2-Oxoglutarate + 3-Sulfinoalanine <-> L-Glutamate + 3-Sulfinopyruvate in the cytosol. 3-Sulfino-L-alanine:2-oxoglutarate aminotransferase (EC 2.6.1.1), encoded by HFBJIN_09260 or HFBJIN_21080 or HFBJIN_22180. KEGG R02619; MetaNetX MNXR107620.
- 2-Oxoglutarate + (2S,4R)-2-amino-4-hydroxypentanedioate <-> L-Glutamate + (2R)-2-hydroxy-4-oxopentanedioate in the cytosol. L-erythro-4-Hydroxyglutamate:2-oxoglutarate aminotransferase (EC 2.6.1.1), encoded by HFBJIN_09260 or HFBJIN_21080 or HFBJIN_22180.
- Oxaloacetate + GTP -> CO2 + Phosphoenolpyruvate + GDP in the cytosol. GTP:oxaloacetate carboxy-lyase (adding GTP;phosphoenolpyruvate-forming) (EC 4.1.1.32), no gene assigned. KEGG R00431; MetaNetX MNXR102487.
- H+ + ADP + Phosphoenolpyruvate -> Pyruvate + ATP in the cytosol. ATP:pyruvate 2-O-phosphotransferase (EC 2.7.1.40), encoded by HFBJIN_02740 or HFBJIN_24670. KEGG R00200; MetaNetX MNXR103371.
- H+ + Phosphoenolpyruvate + GDP -> Pyruvate + GTP in the cytosol. GTP:pyruvate 2-O-phosphotransferase (EC 2.7.1.40), encoded by HFBJIN_02740 or HFBJIN_24670. KEGG R00430; MetaNetX MNXR100460.
- H+ + Phosphoenolpyruvate + CDP -> Pyruvate + CTP in the cytosol. CTP:pyruvate 2-O-phosphotransferase (EC 2.7.1.40), encoded by HFBJIN_02740 or HFBJIN_24670. KEGG R00572; MetaNetX MNXR103373.
- H+ + UDP + Phosphoenolpyruvate -> Pyruvate + UTP in the cytosol. UTP:pyruvate 2-O-phosphotransferase (EC 2.7.1.40), encoded by HFBJIN_02740 or HFBJIN_24670. KEGG R00659; MetaNetX MNXR103372.
- H+ + Phosphoenolpyruvate + IDP -> Pyruvate + ITP in the cytosol. ITP:pyruvate 2-O-phosphotransferase (EC 2.7.1.40), encoded by HFBJIN_02740 or HFBJIN_24670. KEGG R00724; MetaNetX MNXR103374.
- Oxaloacetate + ITP -> CO2 + Phosphoenolpyruvate + IDP in the cytosol. ITP:oxaloacetate carboxy-lyase (adding ITP; phosphoenolpyruvate-forming) (EC 4.1.1.32), no gene assigned. KEGG R00726; MetaNetX MNXR106653.
- H+ + Phosphoenolpyruvate + dADP -> Pyruvate + dATP in the cytosol. dATP:pyruvate 2-O-phosphotransferase (EC 2.7.1.40), encoded by HFBJIN_02740 or HFBJIN_24670. KEGG R01138; MetaNetX MNXR97145.
- H+ + Phosphoenolpyruvate + dGDP -> Pyruvate + dGTP in the cytosol. dGTP:pyruvate 2-O-phosphotransferase (EC 2.7.1.40), encoded by HFBJIN_02740 or HFBJIN_24670. KEGG R01858; MetaNetX MNXR95613.
- H+ + Phosphoenolpyruvate + NDP -> Pyruvate + NTP in the cytosol. NTP:pyruvate O2-phosphotransferase (EC 2.7.1.40), encoded by HFBJIN_02740 or HFBJIN_24670. KEGG R02320; MetaNetX MNXR107441.
- L-Alanine <-> D-Alanine in the cytosol. alanine racemase (EC 5.1.1.10, 5.1.1.1), encoded by HFBJIN_14255 or HFBJIN_20910. KEGG R00401; MetaNetX MNXR95693.

Genes: HFBJIN_02740, HFBJIN_24670, HFBJIN_09260, HFBJIN_21080, HFBJIN_22180, HFBJIN_14255, HFBJIN_20910, HFBJIN_04210